Diaphorobacter-nitroreducens (paromita98/RECONSTRUCTION-OF-GENOME-SCALE-METABOLIC-MODEL): salicin biosynthesis
Organism: Diaphorobacter nitroreducens
14 reactions and 6 genes.

1. 4-hydroxybenzaldehyde:NAD+ oxidoreductase, EC 1.2.1.28
   H2O + NAD + p-Hydroxybenzaldehyde <=> 2 H+ + NADH + 4-Hydroxybenzoate  (cytosol)
   Genes: NZ_CP016278_1_1242317_1243792 or NZ_CP016278_1_2094797_2096215 or NZ_CP016278_1_470305_468872 or NZ_CP016278_1_747386_745956
   KEGG R01293; MetaNetX MNXR105209

2. Aromatic alcohol:NAD+ oxidoreductase, EC 1.1.1.90
   NAD + Phenylcarbinol <=> H+ + NADH + Benzaldehyde  (cytosol)
   KEGG R01487, R01763; MetaNetX MNXR96362

3. Benzaldehyde:NAD+ oxidoreductase, EC 1.2.1.29
   H2O + NAD + Benzaldehyde <=> 2 H+ + NADH + Benzoate  (cytosol)
   Genes: NZ_CP016278_1_1146172_1147626 or NZ_CP016278_1_1242317_1243792 or NZ_CP016278_1_2094797_2096215 or NZ_CP016278_1_470305_468872
   KEGG R01419, R01486; MetaNetX MNXR96365

4. cyclohexanol:NAD+ oxidoreductase, EC 1.1.1.90
   H+ + NADH + Cyclohexanone <=> NAD + Hexalin  (cytosol)
   KEGG R02229; MetaNetX MNXR107392

5. Phenylethylalcohol:NAD+ oxidoreductase, EC 1.1.1.1
   NAD + 2-phenylethanol <=> H+ + NADH + alpha-Tolualdehyde  (cytosol)
   KEGG R02611; MetaNetX MNXR95722

6. 4-Hydroxyphenylethanol:NAD+ oxidoreductase, EC 1.1.1.1
   NAD + Tyrosol <=> H+ + NADH + 4-Hydroxyphenylacetaldehyde  (cytosol)
   KEGG R04304; MetaNetX MNXR108795

7. p-Cumic alcohol:NAD+ oxidoreductase, EC 1.1.1.90
   NAD + p-Cumic alcohol <=> H+ + NADH + Cuminaldehyde  (cytosol)
   KEGG R05232; MetaNetX MNXR109408

8. 4-Methylbenzyl alcohol:NAD+ oxidoreductase, EC 1.1.1.90
   NAD + 4-Tolylcarbinol <=> H+ + NADH + p-Tolualdehyde  (cytosol)
   KEGG R05282; MetaNetX MNXR95030

9. p-Methylbenzaldehyde:NADP+ oxidoreductase, EC 1.2.1.7
   H2O + NADP + p-Tolualdehyde <=> 2 H+ + NADPH + Toluate  (cytosol)
   Genes: NZ_CP016278_1_1146172_1147626 or NZ_CP016278_1_1242317_1243792 or NZ_CP016278_1_225511_226860 or NZ_CP016278_1_470305_468872
   KEGG R05289; MetaNetX MNXR109459

10. Benzyl alcohol dehydrogenase, EC 1.1.1.90
   NAD + 3-methylbenzylalcohol <=> H+ + NADH + m-Tolualdehyde  (cytosol)
   KEGG R05347; MetaNetX MNXR94914

11. rxn03935, EC 1.2.1.7
   H2O + NADP + m-Tolualdehyde <=> 2 H+ + NADPH + m-toluate  (cytosol)
   Genes: NZ_CP016278_1_1146172_1147626 or NZ_CP016278_1_1242317_1243792 or NZ_CP016278_1_225511_226860 or NZ_CP016278_1_470305_468872
   KEGG R05664; MetaNetX MNXR109746

12. rxn03650, EC 1.1.1.90
   NAD + 2-Methylbenzyl alcohol <=> H+ + NADH + o-Tolualdehyde  (cytosol)
   KEGG R05348; MetaNetX MNXR109500

13. rxn03934, EC 1.2.1.7
   H2O + NADP + o-Tolualdehyde <=> 2 H+ + NADPH + o-Toluate  (cytosol)
   Genes: NZ_CP016278_1_1146172_1147626 or NZ_CP016278_1_1242317_1243792 or NZ_CP016278_1_225511_226860 or NZ_CP016278_1_470305_468872
   KEGG R05663; MetaNetX MNXR109745

14. 3-hydroxybenzaldehyde:NAD+ oxidoreductase, EC 1.2.1.28
   H2O + NAD + 3-Hydroxybenzaldehyde <=> 2 H+ + NADH + 3-Hydroxybenzoate  (cytosol)
   Genes: NZ_CP016278_1_1242317_1243792 or NZ_CP016278_1_2094797_2096215 or NZ_CP016278_1_470305_468872 or NZ_CP016278_1_747386_745956
   KEGG R07667; MetaNetX MNXR111262

Genes: NZ_CP016278_1_1242317_1243792, NZ_CP016278_1_2094797_2096215, NZ_CP016278_1_470305_468872, NZ_CP016278_1_747386_745956, NZ_CP016278_1_1146172_1147626, NZ_CP016278_1_225511_226860